One subsystem of S. cerevisiae genome-scale model (bheavner/yeast_models), a genome-scale metabolic model of Saccharomyces cerevisiae: 20 reactions.

1. Alpha-galactosidase, EC 3.2.1.22
   melibiose → alpha-D-glucose + D-galactose  (cytoplasm)

2. Galactokinase, EC 2.7.1.6
   ATP + D-galactose → ADP + D-galactose 1-phosphate  (cytoplasm)

3. Galactose-1-phosphate uridylyltransferase, EC 2.7.7.12
   D-galactose 1-phosphate + UTP ⇌ diphosphate + UDP-D-galactose  (cytoplasm)

4. UDP-glucose 4-epimerase, EC 5.1.3.2
   UDP-D-galactose ⇌ UDP-glucose  (cytoplasm)

5. Probable UTP--glucose-1-phosphate uridylyltransferase, EC 2.7.7.9
   D-glucose 1-phosphate + UTP ⇌ diphosphate + UDP-glucose  (cytoplasm)

6. UTP--glucose-1-phosphate uridylyltransferase, EC 2.7.7.9
   D-glucose 1-phosphate + UTP ⇌ diphosphate + UDP-glucose  (cytoplasm)

7. Galactose-1-phosphate uridylyltransferase, EC 2.7.7.12
   D-galactose 1-phosphate + UDP-glucose ⇌ D-glucose 1-phosphate + UDP-D-galactose  (cytoplasm)

8. Alpha-galactosidase, EC 3.2.1.22
   1-alpha-D-galactosyl-myo-inositol ⇌ D-galactose + myo-inositol  (cytoplasm)

9. Alpha-galactosidase, EC 3.2.1.22
   epimelibiose ⇌ alpha-D-mannose + D-galactose  (cytoplasm)

10. Alpha-galactosidase, EC 3.2.1.22
   3-O-beta-D-galactosyl-sn-glycerol ⇌ D-galactose + glycerol  (cytoplasm)

11. Alpha-galactosidase, EC 3.2.1.22
   melibiitol ⇌ D-galactose + D-sorbitol  (cytoplasm)

12. Alpha-galactosidase, EC 3.2.1.22
   alpha-D-fucosides → alpha-D-glucose + D-galactose  (cytoplasm)

13. Alpha-galactosidase, EC 3.2.1.22
   raffinose → D-galactose + sucrose  (cytoplasm)

14. Alpha-glucosidase MAL32, EC 3.2.1.20
   maltose → 2 alpha-D-glucose  (cytoplasm)

15. Probable alpha-glucosidase FSP2, EC 3.2.1.20
   maltose → 2 alpha-D-glucose  (cytoplasm)

16. Alpha-glucosidase MAL12, EC 3.2.1.20
   maltose → 2 alpha-D-glucose  (cytoplasm)

17. Alpha-glucosidase, EC 3.2.1.20
   maltose → 2 alpha-D-glucose  (cytoplasm)

18. Probable alpha-glucosidase YJL216C, EC 3.2.1.20
   maltose → 2 alpha-D-glucose  (cytoplasm)

19. Probable alpha-glucosidase FSP2, EC 3.2.1.20
   maltose → 2 alpha-D-glucose  (cytoplasm)

20. Probable alpha-glucosidase FSP2, EC 3.2.1.20
   6-O-(alpha-D-Galactopyranosyl)-D-glucopyranose → alpha-D-glucose + D-galactose  (cytoplasm)

Subsystem: Galactose metabolism